filtered-Reactions.tbl (DriesClose/Validation-PaRMMoSaHN): L-aspartate degradation II (aerobic)
Organism: an organism or community that the file does not name
3 reactions and 1 gene.

1. L-Glutamate:ammonia ligase (ADP-forming) (rxn00187_c0), EC 6.3.1.2
   ATP + L-Glutamate + NH3 => Phosphate + H+ + ADP + L-Glutamine  (cytosol)
   Genes: MAHDIM_12495

2. glutamine synthetase, putative (rxn31278_c0), EC 6.3.1.2
   ATP + NH3 + Undecaprenyl-diphospho-N-acetylmuramoyl-(N-acetylglucosamine)-L-alanyl-D-glutamyl-L-lysyl-D-alanyl-D-alanine => Phosphate + H+ + ADP + Undecaprenyl-diphospho-N-acetylmuramoyl-(N-acetylglucosamine)-L-alanyl-D-glutaminyl-L-lysyl-D-alanyl-D-alanine  (cytosol)
   Genes: MAHDIM_12495

3. glutamine synthetase, putative (rxn31279_c0), EC 6.3.1.2
   ATP + NH3 + Undecaprenyl-diphospho-N-acetylmuramoyl--N-acetylglucosamine-L-ala-D-glu-meso-2-6-diaminopimeloyl-D-ala-D-ala => Phosphate + H+ + ADP + Undecaprenyl-diphospho-N-acetylmuramoyl-(N-acetylglucosamine)-L-alanyl-D-glutaminyl-meso-2,6-diaminopimeloyl-D-alanyl-D-alanine  (cytosol)
   Genes: MAHDIM_12495